metaCycRxns (SysBioChalmers/RAVEN): naphthalene degradation (aerobic)
Organism: an organism or community that the file does not name
6 reactions.

reaction | equation | compartment | EC | gene rule | PMID
naphthalene,NADH:oxygen oxidoreductase (1,2-hydroxylating) | NADH + Naphthalene + O2 + H+ → cis-1,2-Dihydronaphthalene-1,2-diol + NAD | several | 1.14.12.12 | - | -
cis-1,2-dihydronaphthalene-1,2-diol:NAD+ 1,2-oxidoreductase | cis-1,2-Dihydronaphthalene-1,2-diol + NAD → NADH + 1,2-Naphthalenediol + H+ | several | 1.3.1.29 | - | -
rxn02878 | 1,2-Naphthalenediol + O2 → 2-Hydroxychromene-2-carboxylate + H+ | several | 1.13.11.56 | - | -
rxn03485 | 2-Hydroxychromene-2-carboxylate → trans-O-Hydroxybenzylidenepyruvate | several | 5.99.1.4 | - | -
rxn03484 | trans-O-Hydroxybenzylidenepyruvate + H2O → Pyruvate + Salicylaldehyde | several | 4.1.2.45 | - | -
salicylaldehyde:NAD+ oxidoreductase | NAD + Salicylaldehyde + H2O → SALC + NADH + 2 H+ | several | 1.2.1.65 | - | -